Pseudomonas_aeruginosa_W25637_SEED_model (liaochen1988/Source_code_for_Pseudomonas_Metabolomics_Paper): Reactions with no subsystem (part 3 of 3)
Organism: Pseudomonas aeruginosa
425 reactions and 321 genes.

reaction | equation | compartment | EC | gene rule | PMID
rxn05361_c0: 4-methyl-3-hydroxy-hexanoyl-ACP hydro-lyase | 4-methyl-3-hydroxy-hexanoyl-ACP -> H2O + 4-methyl-trans-hex-2-enoyl-ACP | cytosol_0 | 4.2.1.0 | unknown gene | -
rxn05433_c0: 4-methyl-trans-hex-2-enoyl-ACP:NAD+ oxidoreductase (A-specific) | NADH + H+ + 4-methyl-trans-hex-2-enoyl-ACP -> NAD + 4-methyl-hexanoyl-ACP | cytosol_0 | 1.3.1.0 | fig|287.6634.peg.4427 or fig|287.6634.peg.983 | -
rxn00973_c0: citrate hydroxymutase | Citrate <-> Isocitrate | cytosol_0 | 4.2.1.3 | fig|287.6634.peg.4403 and unknown genes and fig|287.6634.peg.4165 and (fig|287.6634.peg.4403 or fig|287.6634.peg.4165) | -
rxn02632_c0: (S,S)-Butane-2,3-diol:NAD+ oxidoreductase | NAD + (S,S)-2,3-Butanediol <-> NADH + H+ + (S)-Acetoin | cytosol_0 | - | fig|287.6634.peg.843 | -
rxn05063_c0: carbamate hydro-lyase | H2O + Cyanate -> Carbamate | cytosol_0 | 4.2.1.104 | fig|287.6634.peg.4691 | -
rxn13783_c0: DNA replication | -> DNA replication | cytosol_0 | - | fig|287.6634.peg.4129 and fig|287.6634.peg.6369 and fig|287.6634.peg.1985 and fig|287.6634.peg.1984 and unknown genes and fig|287.6634.peg.2015 and fig|287.6634.peg.749 and unknown genes and fig|287.6634.peg.1077 and fig|287.6634.peg.2267 and (fig|287.6634.peg.6716 or fig|287.6634.peg.6878 or fig|287.6634.peg.971) and (fig|287.6634.peg.5709 or fig|287.6634.peg.5650 or fig|287.6634.peg.2168) and fig|287.6634.peg.1 and fig|287.6634.peg.4134 and fig|287.6634.peg.2 and fig|287.6634.peg.1472 and fig|287.6634.peg.4 and unknown genes | -
rxn03046_c0: ATP:guanidinoethyyl-methyl-phosphate phosphotransferase | ATP + Guanidinoethyl methyl phosphate <-> ADP + H+ + N'-Phosphoguanidinoethyl methyl phosphate | cytosol_0 | 2.7.3.7 | fig|287.6634.peg.6637 | -
rxn09240_c0: Sulfate adenyltransferase | H2O + ATP + GTP + Sulfate <-> Phosphate + PPi + GDP + H+ + APS | cytosol_0 | - | fig|287.6634.peg.2947 and fig|287.6634.peg.2948 | -
rxn05256_c0: AMP sulfite thioredoxin disulfide oxidoreductaseadenosine 5 phosphosulfate forming | APS + trdrd -> AMP + H+ + Sulfite + trdox | cytosol_0 | 1.8.4.10 | unknown gene and fig|287.6634.peg.4369 | -
rxn02898_c0: O-Succinylbenzoyl-CoA 1,4-dihydroxy-2-naphthoate-lyase | Succinylbenzoyl-CoA -> CoA + 1-4-Dihydroxy-2-naphthoate | cytosol_0 | 4.1.3.36 | fig|287.6634.peg.4645 | -
rxn06240_c0: N-Acyl-D-glucosamine 6-phosphate 2-epimerase | N-Acyl-D-mannosamine 6-phosphate <-> N-Acyl-D-glucosamine 6-phosphate | cytosol_0 | 5.1.3.9 | fig|287.6634.peg.3797 | -
rxn06488_c0: Deoxylimonate A-ring-lactonohydrolase | H2O + Deoxylimonate <-> H+ + Deoxylimononic acid D-ring-lactone | cytosol_0 | 3.1.1.46 | fig|287.6634.peg.338 or fig|287.6634.peg.1808 | -
rxn03506_c0: Methylenediurea aminohydrolase | H2O + Methylenediurea <-> NH3 + N-(Carboxyaminomethyl)urea | cytosol_0 | 3.5.3.21 | fig|287.6634.peg.4028 | -
rxn03507_c0: N-(Carboxyaminomethyl)urea aminohydrolase | 2 H+ + N-(Carboxyaminomethyl)urea <-> CO2 + N-(Aminomethyl)urea | cytosol_0 | 3.5.3.21 | fig|287.6634.peg.4028 | -
rxn10126_c0: succinate dehyrdogenase | FADH2 + Ubiquinone-8 -> FAD + H+ + Ubiquinol-8 | cytosol_0 | - | (fig|287.6634.peg.4190 and fig|287.6634.peg.4191) or fig|287.6634.peg.4188 or fig|287.6634.peg.4189 | -
rxn03463_c0: rxn03463 | CMP-N-acetylneuraminate + GT1a <-> CMP + H+ + GQ1 | cytosol_0 | 2.4.99.8 | fig|287.6634.peg.962 | -
rxn05814_c0: ATP:nucleoside-phosphate phosphotransferase | ATP + Nucleoside phosphate <-> ADP + NDP | cytosol_0 | 2.7.4.4 | fig|287.6634.peg.6767 | -
rxn00953_c0: L-Serine hydro-lyase (adding homocysteine) | L-Serine + Homocysteine <-> H2O + Cystathionine | cytosol_0 | 4.2.1.22 | fig|287.6634.peg.435 or fig|287.6634.peg.435 | -
rxn01604_c0: Formate:dihydrofolate ligase (ADP-forming) | ATP + Formate + Dihydrofolate <-> ADP + Phosphate + 10-Formyldihydrofolate | cytosol_0 | 6.3.4.17 | fig|287.6634.peg.3566 | -
rxn05733_c0: O3 acetyl L serine thiosulfate 2 amino 2 carboxyethyltransferase reducing L cysteine forming | H2S2O3 + O-Acetyl-L-serine + trdrd -> Acetate + H+ + Sulfite + L-Cysteine + trdox | cytosol_0 | 2.5.1.47, 2.5.1.49 | fig|287.6634.peg.4745 or fig|287.6634.peg.2603 | -
rxn02951_c0: NADH:4-nitroquinoline-N-oxide oxidoreductase | 2 NADH + 2 H+ + 4-Nitroquinoline 1-oxide <-> H2O + 2 NAD + 4-Hydroxyaminoquinoline N-oxide | cytosol_0 | 1.7.1.9 | fig|287.6634.peg.1711 | -
rxn02952_c0: NADPH:4-nitroquinoline-N-oxide oxidoreductase | 2 NADPH + 2 H+ + 4-Nitroquinoline 1-oxide <-> H2O + 2 NADP + 4-Hydroxyaminoquinoline N-oxide | cytosol_0 | 1.7.1.9 | fig|287.6634.peg.1711 | -
rxn02412_c0: 1-(4-Hydroxyphenyl)-2-(methylamino)ethanol hydro-lyase | 1-(4-Hydroxyphenyl)-2-(methylamino)ethanol <-> Methanamine + 4-Hydroxyphenylacetaldehyde | cytosol_0 | 4.2.1.88 | fig|287.6634.peg.1623 | -
rxn02584_c0: N-Methylhexanamide amidohydrolase | H2O + N-Methylhexanamide <-> Methanamine + Hexanoate | cytosol_0 | 3.5.1.39 | fig|287.6634.peg.1495 or fig|287.6634.peg.4788 | -
rxn03185_c0: rxn03185 | CMP-N-acetylneuraminate + GD1a <-> CMP + H+ + GT1b | cytosol_0 | 2.4.99.8 | fig|287.6634.peg.962 | -
rxn02687_c0: rxn02687 | NAD + (R)-Mandelate <-> NADH + H+ + Benzoylformate | cytosol_0 | 1.1.1.379, 1.2.1.- | fig|287.6634.peg.2058 | -
rxn08521_c0: reduced riboflavin NAD oxidoreductase | NADH + 2 H+ + Riboflavin <-> NAD + Reduced riboflavin | cytosol_0 | 1.5.1.30, 1.5.1.41 | fig|287.6634.peg.4413 | -
rxn10060_c0: NAD kinase (dTTP) | NAD + TTP <-> NADP + H+ + dTDP | cytosol_0 | 2.7.1.23 | fig|287.6634.peg.2087 | -
rxn12638_c0: methionyl aminopeptidase | H2O + gly-pro-L -> Glycine + L-Proline | cytosol_0 | - | (fig|287.6634.peg.1455 or fig|287.6634.peg.1781 or fig|287.6634.peg.2502) or fig|287.6634.peg.1271 or fig|287.6634.peg.2092 | -
rxn05248_c0: FACOAL150(anteiso) | ATP + CoA + fa4 -> PPi + AMP + fa4coa | cytosol_0 | 6.2.1.3 | fig|287.6634.peg.1240 or fig|287.6634.peg.4224 or fig|287.6634.peg.1811 or fig|287.6634.peg.1810 | -
rxn08792_c0: lactate oxidation | L-Lactate + Ubiquinone-8 -> Pyruvate + Ubiquinol-8 | cytosol_0 | 1.1.2.3 | fig|287.6634.peg.6026 or fig|287.6634.peg.5099 | -
rxn03848_c0: Biuret amidohydrolase | H2O + H+ + Biuret <-> CO2 + NH3 + Urea | cytosol_0 | 3.5.1.84 | fig|287.6634.peg.3722 or fig|287.6634.peg.19 | -
rxn00716_c0: uracil 5 carboxylate carboxy lyase uracil forming | H+ + Uracil 5-carboxylate <-> CO2 + Uracil | cytosol_0 | 4.1.1.66 | fig|287.6634.peg.6161 | -
rxn00798_c0: D ribose aldose ketose isomerase | D-Ribose <-> D-Ribulose | cytosol_0 | 5.3.1.20 | fig|287.6634.peg.2062 | -
rxn05450_c0: 14-methyl-trans-pentadec-2-enoyl-ACP:NAD+ oxidoreductase (A-specific) | NADH + H+ + 14-methyl-trans-pentadec-2-enoyl-ACP -> NAD + 14-methyl-pentadecanoyl-ACP | cytosol_0 | 1.3.1.0 | fig|287.6634.peg.983 or fig|287.6634.peg.4427 | -
rxn03406_c0: Undecaprenyl-diphospho-N-acetylmuramoyl-(N-acetylglucosamine)- | ATP + NH3 + Undecaprenyl-diphospho-N-acetylmuramoyl-(N-acetylglucosamine)-L-alanyl-D-glutamyl-L-lysyl-D-alanyl-D-alanine -> ADP + Phosphate + H+ + Undecaprenyl-diphospho-N-acetylmuramoyl-(N-acetylglucosamine)-L-alanyl-D-glutaminyl-L-lysyl-D-alanyl-D-alanine | cytosol_0 | 6.3.1.2 | fig|287.6634.peg.6441 | -
rxn05448_c0: 10-methyl-trans-undec-2-enoyl-ACP:NAD+ oxidoreductase (A-specific) | NADH + H+ + 10-methyl-trans-undec-2-enoyl-ACP -> NAD + 10-methyl-undecanoyl-ACP | cytosol_0 | 1.3.1.0 | fig|287.6634.peg.983 or fig|287.6634.peg.4427 | -
rxn05446_c0: 6-methyl-trans-hept-2-enoyl-ACP:NAD+ oxidoreductase (A-specific) | NADH + H+ + 6-methyl-trans-hept-2-enoyl-ACP -> NAD + 6-methyl-heptanoyl-ACP | cytosol_0 | 1.3.1.0 | fig|287.6634.peg.4427 or fig|287.6634.peg.983 | -
rxn09562_c0: guanylate kinase (GMP:dATP) | H+ + dATP + GMP <-> GDP + dADP | cytosol_0 | - | fig|287.6634.peg.6767 | -
rxn03282_c0: rxn03282 | NAD + 5beta-Cholestane-3alpha,7alpha,26-triol <-> NADH + H+ + 3alpha,7alpha-Dihydroxy-5beta-cholestan-26-al | cytosol_0 | 1.1.1.1 | fig|287.6634.peg.4625 or fig|287.6634.peg.6860 or fig|287.6634.peg.4986 or fig|287.6634.peg.3749 or fig|287.6634.peg.6579 | -
rxn10011_c0: acyl-CoA dehydrogenase (octanoyl-CoA) | NADH + H+ + (2E)-Octenoyl-CoA -> NAD + Octanoyl-CoA | cytosol_0 | - | fig|287.6634.peg.5285 or fig|287.6634.peg.5042 | -
rxn13784_c0: RNA transcription | -> RNA transcription | cytosol_0 | - | fig|287.6634.peg.6000 and fig|287.6634.peg.7008 and unknown gene and fig|287.6634.peg.623 and unknown genes and fig|287.6634.peg.743 and fig|287.6634.peg.711 and fig|287.6634.peg.712 and fig|287.6634.peg.3318 and unknown genes and fig|287.6634.peg.1644 | -
rxn02260_c0: rxn02260 | ADP + Phosphate + 3-Hydroxypropanoyl-CoA <-> ATP + CoA + H+ + Hydracrylic acid | cytosol_0 | 3.1.2.4, 6.2.1.- | fig|287.6634.peg.3291 | -
rxn04363_c0: (5Z,8Z,11Z,14Z,17Z)-eicosapentaenoate delta8,11-delta7,9-isomerase | Eicosapentaenoic acid <-> (5Z,7E,9E,14Z,17Z)-Eicosapentaenoate | cytosol_0 | 5.3.3.13 | fig|287.6634.peg.4535 or fig|287.6634.peg.776 | -
rxn00058_c0: Ferrocytochrome-c:oxygen oxidoreductase | O2 + 4 H+ + 4 Cytochrome c2+ <-> 2 H2O + 4 Cytochrome c3+ | cytosol_0 | 1.7.2.1, 1.9.3.1 | fig|287.6634.peg.128 or fig|287.6634.peg.129 or fig|287.6634.peg.131 | -
rxn05735_c0: aldehyde dehydrogenase (aminoacetaldehyde, NAD) | H2O + NAD + Aminoacetaldehyde -> NADH + Glycine + 2 H+ | cytosol_0 | - | fig|287.6634.peg.4618 or fig|287.6634.peg.803 or fig|287.6634.peg.6742 or fig|287.6634.peg.242 or fig|287.6634.peg.4769 or fig|287.6634.peg.1045 or fig|287.6634.peg.400 | -
rxn12643_c0: aminopeptidase | H2O + Ala-Leu -> L-Alanine + L-Leucine | cytosol_0 | 3.4.13.18 | (fig|287.6634.peg.1781 or fig|287.6634.peg.2502 or fig|287.6634.peg.1455) or fig|287.6634.peg.1271 or fig|287.6634.peg.2092 | -
rxn01904_c0: Styrene-oxide isomerase | Styrene oxide <-> alpha-Tolualdehyde | cytosol_0 | 5.3.99.7 | fig|287.6634.peg.2327 | -
rxn02334_c0: 3',5'-Cyclic-nucleotide 5'-nucleotidohydrolase | H2O + 3',5'-Cyclic nucleotide <-> Nucleoside 5'-phosphate | cytosol_0 | 3.1.4.17 | fig|287.6634.peg.6231 | -
rxn01572_c0: Feruloyl-CoA:quinate O-(hydroxycinnamoyl)transferase | Quinate + Feruloyl-CoA <-> CoA + O-Feruloylquinate | cytosol_0 | 2.3.1.99 | fig|287.6634.peg.3504 | -
rxn05872_c0: Secondary_alcohol:NAD+ oxidoreductase | NAD + Secondary alcohol <-> NADH + H+ + Ketone | cytosol_0 | 1.1.1.1 | fig|287.6634.peg.6860 or fig|287.6634.peg.4625 or fig|287.6634.peg.6579 or fig|287.6634.peg.4986 or fig|287.6634.peg.3749 | -
rxn10014_c0: acyl-CoA dehydrogenase (tetradecanoyl-CoA) | NADH + H+ + (2E)-Tetradecenoyl-CoA -> NAD + Myristoyl-CoA | cytosol_0 | - | fig|287.6634.peg.5042 or fig|287.6634.peg.5285 | -
rxn05251_c0: FACOAL170(anteiso) | ATP + CoA + fa12 -> PPi + AMP + fa12coa | cytosol_0 | 6.2.1.3 | fig|287.6634.peg.1240 or fig|287.6634.peg.1811 or fig|287.6634.peg.4224 or fig|287.6634.peg.1810 | -
rxn13782_c0: Protein biosynthesis | -> Protein biosynthesis | cytosol_0 | - | fig|287.6634.peg.744 and fig|287.6634.peg.5805 and (fig|287.6634.peg.858 or fig|287.6634.peg.700) and fig|287.6634.peg.1474 and unknown gene and fig|287.6634.peg.2514 and fig|287.6634.peg.730 and fig|287.6634.peg.721 and fig|287.6634.peg.2958 and fig|287.6634.peg.727 and fig|287.6634.peg.736 and fig|287.6634.peg.1079 and fig|287.6634.peg.2704 and fig|287.6634.peg.741 and fig|287.6634.peg.1412 and fig|287.6634.peg.729 and fig|287.6634.peg.5806 and fig|287.6634.peg.2951 and fig|287.6634.peg.2257 and fig|287.6634.peg.714 and fig|287.6634.peg.1364 and fig|287.6634.peg.9 and fig|287.6634.peg.732 and fig|287.6634.peg.6195 and fig|287.6634.peg.4412 and fig|287.6634.peg.724 and fig|287.6634.peg.6370 and fig|287.6634.peg.708 and fig|287.6634.peg.2510 and fig|287.6634.peg.5801 and fig|287.6634.peg.3487 and fig|287.6634.peg.2515 and fig|287.6634.peg.713 and fig|287.6634.peg.726 and fig|287.6634.peg.8 and unknown gene and fig|287.6634.peg.2906 and (fig|287.6634.peg.1513 or fig|287.6634.peg.6368) and fig|287.6634.peg.1616 and fig|287.6634.peg.719 and fig|287.6634.peg.2041 and fig|287.6634.peg.1301 and fig|287.6634.peg.742 and fig|287.6634.peg.2905 and fig|287.6634.peg.2513 and fig|287.6634.peg.733 and fig|287.6634.peg.18 and fig|287.6634.peg.728 and unknown gene and fig|287.6634.peg.723 and fig|287.6634.peg.2512 and fig|287.6634.peg.6196 and fig|287.6634.peg.735 and fig|287.6634.peg.3553 and fig|287.6634.peg.2904 and unknown gene and fig|287.6634.peg.717 and fig|287.6634.peg.740 and fig|287.6634.peg.720 and fig|287.6634.peg.709 and fig|287.6634.peg.737 and fig|287.6634.peg.6746 and fig|287.6634.peg.722 and fig|287.6634.peg.725 and fig|287.6634.peg.626 and unknown gene and (fig|287.6634.peg.1514 or fig|287.6634.peg.739) and fig|287.6634.peg.734 and fig|287.6634.peg.6747 and fig|287.6634.peg.1268 and fig|287.6634.peg.6193 and fig|287.6634.peg.731 and fig|287.6634.peg.2957 and fig|287.6634.peg.5996 and fig|287.6634.peg.5798 and fig|287.6634.peg.1456 and fig|287.6634.peg.718 | -
rxn00721_c0: ATP:anthranilate N-adenylyltransferase | ATP + Anthranilate <-> PPi + H+ + N-Adenylylanthranilate | cytosol_0 | 2.7.7.55 | fig|287.6634.peg.1454 | -
rxn01046_c0: L valine carboxy lyase 2 methylpropanamine forming | H+ + L-Valine <-> CO2 + Isobutylamine | cytosol_0 | 4.1.1.14 | fig|287.6634.peg.4091 | -
rxn08847_c0: Lysophospholipase L2 (2-acylglycerophosphoglycerol, n-C14:1) | H2O + 2-Acyl-sn-glycero-3-phosphoglycerol tetradec-7-enoyl -> H+ + Glycerophosphoglycerol + tetradecenoate | cytosol_0 | 3.1.1.5 | fig|287.6634.peg.338 or fig|287.6634.peg.1808 | -
rxn05732_c0: acyl-CoA dehydrogenase (hexadecanoyl-CoA) | NADH + H+ + (2E)-Hexadecenoyl-CoA -> NAD + Palmitoyl-CoA | cytosol_0 | - | fig|287.6634.peg.5042 or fig|287.6634.peg.5285 | -
rxn00137_c0: Adenosine 3 5 bisphosphate 3 phosphohydrolase | H2O + Adenosine 3-5-bisphosphate -> Phosphate + AMP | cytosol_0 | 3.1.3.7 | fig|287.6634.peg.6567 | -
rxn10012_c0: acyl-CoA dehydrogenase (decanoyl-CoA) | NADH + H+ + (2E)-Decenoyl-CoA -> NAD + Decanoyl-CoA | cytosol_0 | - | fig|287.6634.peg.5042 or fig|287.6634.peg.5285 | -
rxn02737_c0: UDPglucosamine 4-epimerase | UDP-glucosamine <-> UDP-galactosamine | cytosol_0 | 5.1.3.16 | fig|287.6634.peg.2032 or fig|287.6634.peg.936 | -
rxn07429_c0: L-lysine:oxygen 6-oxidoreductase (deaminating) | H2O + O2 + L-Lysine <-> NH3 + H2O2 + 2-Aminoadipate 6-semialdehyde | cytosol_0 | 1.4.3.20 | fig|287.6634.peg.3876 | -
rxn05975_c0: 2-Oxoaldehyde:NAD+ 2-oxidoreductase | H2O + NAD + 2-Oxoaldehyde <-> NADH + 2 H+ + 2-Oxo acid | cytosol_0 | 1.2.1.23 | fig|287.6634.peg.4874 or fig|287.6634.peg.3861 | -
rxn01754_c0: ATP:erythritol 4-phosphotransferase | ATP + Phycite <-> ADP + D-Erythritol 4-phosphate | cytosol_0 | 2.7.1.27 | fig|287.6634.peg.1535 or fig|287.6634.peg.1538 or fig|287.6634.peg.2155 | -
rxn04132_c0: rxn04132 | H2O + 5-Hydroxyisourate -> CO2 + H+ + (R)-Allantoin | cytosol_0 | - | unknown gene | -
rxn02576_c0: ATP:viomycin O-phosphotransferase | ATP + Viomycin <-> ADP + H+ + O-Phosphoviomycin | cytosol_0 | 2.7.1.103 | fig|287.6634.peg.1510 | -
rxn03378_c0: Se-Adenosylselenohomocysteine hydrolase | H2O + Se-Adenosylselenohomocysteine <-> Adenosine + Selenohomocysteine | cytosol_0 | 3.3.1.1 | fig|287.6634.peg.1254 or fig|287.6634.peg.2111 or fig|287.6634.peg.4286 | -
rxn03380_c0: L-Serine hydro-lyase (adding homocysteine) | L-Serine + Selenohomocysteine <-> H2O + Selenocystathionine | cytosol_0 | 4.2.1.22 | fig|287.6634.peg.435 | -
rxn00559_c0: D mannose 6 phosphate aldose ketose isomerase | D-mannose-6-phosphate <-> D-fructose-6-phosphate | cytosol_0 | 5.3.1.8 | fig|287.6634.peg.6888 or fig|287.6634.peg.4941 or fig|287.6634.peg.1567 or fig|287.6634.peg.5216 | -
rxn04043_c0: ADP:D-fructose-6-phosphate 1-phosphotransferase | ADP + D-fructose-6-phosphate <-> AMP + 2 H+ + D-fructose-1,6-bisphosphate | cytosol_0 | 2.7.1.146 | fig|287.6634.peg.4581 | -
rxn00547_c0: ATP:D-fructose 6-phosphotransferase | ATP + D-Fructose <-> ADP + H+ + D-fructose-6-phosphate | cytosol_0 | 2.7.1.1, 2.7.1.4 | fig|287.6634.peg.5057 | -
rxn00558_c0: D glucose 6 phosphate aldose ketose isomerase | D-glucose-6-phosphate <-> D-fructose-6-phosphate | cytosol_0 | 5.3.1.9 | fig|287.6634.peg.5986 | -
rxn08840_c0: Lysophospholipase L2 (2-acylglycerophosphoethanolamine, n-C14:1) | H2O + 2-Acyl-sn-glycero-3-phosphoethanolamine tetradec-7-enoyl -> H+ + Glycerophosphoethanolamine + tetradecenoate | cytosol_0 | 3.1.1.5 | fig|287.6634.peg.338 or fig|287.6634.peg.1808 | -
rxn06577_c0: NAD+:peptide-diphthamide N-(ADP-D-ribosyl)transferase | NAD + Diphthamide <-> H+ + Nicotinamide + EF-2 N-(ADP-D-ribosyl)diphthamide | cytosol_0 | 2.4.2.36 | fig|287.6634.peg.5484 or fig|287.6634.peg.2862 | -
rxn06647_c0: DNA-6-O-methylguanine:protein-L-cysteine S-methyltransferase | Protein L-cysteine + DNA containing 6-O-methylguanine <-> Protein S-methyl-L-cysteine + DNA containing guanine | cytosol_0 | 2.1.1.63 | fig|287.6634.peg.2404 | -
rxn04032_c0: cyclic-imide amidohydrolase (decyclicizing) | H2O + Maleimide <-> H+ + Maleamate | cytosol_0 | 3.5.2.16 | fig|287.6634.peg.480 | -
rxn06197_c0: ATP:protein-L-histidine N(pi)-phosphotransferase | ATP + Protein histidine <-> ADP + H+ + Protein N-pros-phosphohistidine | cytosol_0 | 2.7.13.1 | fig|287.6634.peg.982 or fig|287.6634.peg.3414 or fig|287.6634.peg.5497 | -
rxn05247_c0: FACOAL140(ISO) | ATP + CoA + fa1 -> PPi + AMP + fa1coa | cytosol_0 | 6.2.1.3 | fig|287.6634.peg.1240 or fig|287.6634.peg.4224 or fig|287.6634.peg.1811 or fig|287.6634.peg.1810 | -
rxn02693_c0: Dimethylallyl-diphosphate:aspulvinone-E dimethylallyltransferase | 2 DMAPP + Aspulvinone E <-> 2 PPi + 2 H+ + Aspulvinone H | cytosol_0 | 2.5.1.35 | fig|287.6634.peg.6790 | -
rxn06750_c0: rxn06750 | CMP-N-acetylneuraminate + GM2 <-> CMP + H+ + GD2 | cytosol_0 | 2.4.99.8 | fig|287.6634.peg.962 | -
rxn12206_c0: malonate carboxy lyase biotin independentbiotin dependent | H+ + Malonate -> CO2 + Acetate | cytosol_0 | 4.1.1.88, 4.1.1.89 | unknown genes and fig|287.6634.peg.232 and fig|287.6634.peg.230 and fig|287.6634.peg.233 and fig|287.6634.peg.234 and unknown gene | -
rxn14282_c0: 3,4-dihydroxy-L-phenylalanine:oxygen oxidoreductase (deaminating) | O2 + 2 L-Dopa <-> 2 NH3 + 2 3-(3,4-Dihydroxyphenyl)pyruvate | cytosol_0 | 1.13.12.15 | fig|287.6634.peg.790 | -
rxn05445_c0: 4-methyl-trans-pent-2-enoyl-ACP:NAD+ oxidoreductase (A-specific) | NADH + H+ + 4-methyl-trans-pent-2-enoyl-ACP -> NAD + 4-methyl-pentanoyl-ACP | cytosol_0 | 1.3.1.0 | fig|287.6634.peg.4427 or fig|287.6634.peg.983 | -
rxn05449_c0: 12-methyl-trans-tridec-2-enoyl-ACP:NAD+ oxidoreductase (A-specific) | NADH + H+ + 12-methyl-trans-tridec-2-enoyl-ACP -> NAD + 12-methyl-tridecanoyl-ACP | cytosol_0 | 1.3.1.0 | fig|287.6634.peg.4427 or fig|287.6634.peg.983 | -
rxn06870_c0: [Protein]-L-serine epimerase | Protein serine <-> [Protein]-D-serine | cytosol_0 | 5.1.1.16 | fig|287.6634.peg.5911 | -
rxn05252_c0: FACOAL170(ISO) | ATP + CoA + fa11 -> PPi + AMP + fa11coa | cytosol_0 | 6.2.1.3 | fig|287.6634.peg.1811 or fig|287.6634.peg.4224 or fig|287.6634.peg.1240 or fig|287.6634.peg.1810 | -
rxn02362_c0: cyclic 2,3-diphosphoglycerate synthase | ATP + DPG <-> ADP + Phosphate + H+ + cDPG | cytosol_0 | 4.6.1.- | fig|287.6634.peg.1485 | -
rxn06728_c0: CMP N acetylneuraminate alpha N acetylneuraminyl 2 3 beta D galactoside alpha 2 8 N acetylneuraminyltransferase | CMP-N-acetylneuraminate + alpha-N-Acetylneuraminyl-2,3-beta-D-galactosyl-R <-> CMP + H+ + alpha-N-Acetylneuraminyl-2,8-alpha-N-acetylneuraminyl-2,3-beta-D- galactosyl-R | cytosol_0 | 2.4.99.8 | fig|287.6634.peg.962 | -
rxn08808_c0: Lysophospholipase L1 (2-acylglycerophosphoethanolamine, n-C18:0) (periplasm) | H2O + H+ + L-2-Lysophosphatidylethanolamine -> Glycerophosphoethanolamine + ocdca | cytosol_0 | 3.1.1.5 | fig|287.6634.peg.1808 or fig|287.6634.peg.338 | -
rxn02199_c0: Acetyl-CoA:chloramphenicol O3-acetyltransferase | Acetyl-CoA + Chloramphenicol <-> CoA + Chloramphenicol 3-acetate | cytosol_0 | 2.3.1.28 | fig|287.6634.peg.425 | -
rxn03002_c0: S-Methyl-3-phospho-1-thio-D-glycerate phosphohydrolase | H2O + S-Methyl-3-phospho-1-thio-D-glycerate <-> Phosphate + H+ + S-Methyl-1-thio-D-glycerate | cytosol_0 | 3.1.3.14 | fig|287.6634.peg.655 or fig|287.6634.peg.86 | -
rxn02391_c0: Lysolecithin 2,3-acylmutase | 3-Lysolecithin <-> 2-Lysolecithin | cytosol_0 | 5.4.1.1 | fig|287.6634.peg.6004 | -
rxn05249_c0: FACOAL150(ISO) | ATP + CoA + fa3 -> PPi + AMP + fa3coa | cytosol_0 | 6.2.1.3 | fig|287.6634.peg.1240 or fig|287.6634.peg.1811 or fig|287.6634.peg.4224 or fig|287.6634.peg.1810 | -
rxn01241_c0: Dihydrolipoamide:NAD+ oxidoreductase | NAD + Dihydrolipoamide <-> NADH + H+ + Lipoamide | cytosol_0 | 1.8.1.4 | fig|287.6634.peg.4959 or fig|287.6634.peg.6086 or fig|287.6634.peg.4194 | -
rxn01243_c0: 2 oxoglutarate dihydrolipoyllysine residue succinyltransferase lipoyllysine 2 oxidoreductase decarboxylating acceptor succinylating | 2-Oxoglutarate + H+ + Lipoamide <-> CO2 + S-Succinyldihydrolipoamide | cytosol_0 | 1.2.4.2 | fig|287.6634.peg.6726 | -
rxn06690_c0: UDPgalactose D galactosyl 1 4 beta D glucosyl R beta 1 3 galactosyltransferase | UDP-galactose + D-Galactosyl-1,4-beta-D-glucosyl-R <-> UDP + D-Galactosyl-1,3-beta-D-galactosyl-1,4-beta-D-glucosyl-R | cytosol_0 | 2.4.1.179 | fig|287.6634.peg.1469 | -
rxn08819_c0: Lysophospholipase L2 (2-acylglycerophosphotidate, n-C14:1) | H2O + 2-tetradec-7-enoyl-sn-glycerol 3-phosphate -> 2 H+ + Glycerol-3-phosphate + tetradecenoate | cytosol_0 | 3.1.1.5 | fig|287.6634.peg.1808 or fig|287.6634.peg.338 | -
rxn05447_c0: 8-methyl-trans-non-2-enoyl-ACP:NAD+ oxidoreductase (A-specific) | NADH + H+ + 8-methyl-trans-non-2-enoyl-ACP -> NAD + 8-methyl-nonanoyl-ACP | cytosol_0 | 1.3.1.0 | fig|287.6634.peg.4427 or fig|287.6634.peg.983 | -
rxn03409_c0: Undecaprenyl-diphospho-N-acetylmuramoyl-(N-acetylglucosamine)- | ATP + NH3 + Undecaprenyl-diphospho-N-acetylmuramoyl--N-acetylglucosamine-L-ala-D-glu-meso-2-6-diaminopimeloyl-D-ala-D-ala -> ADP + Phosphate + H+ + Undecaprenyl-diphospho-N-acetylmuramoyl-(N-acetylglucosamine)-L-alanyl-D-glutaminyl-meso-2,6-diaminopimeloyl-D-alanyl-D-alanine | cytosol_0 | 6.3.1.2 | fig|287.6634.peg.6441 | -
rxn10013_c0: acyl-CoA dehydrogenase (dodecanoyl-CoA) | NADH + H+ + (2E)-Dodecenoyl-CoA -> NAD + Lauroyl-CoA | cytosol_0 | - | fig|287.6634.peg.5285 or fig|287.6634.peg.5042 | -
rxn10052_c0: adenylate kinase (Inorganic triphosphate) | AMP + Triphosphate <-> ADP + PPi | cytosol_0 | - | fig|287.6634.peg.1426 | -
rxn04133_c0: rxn04133 | H2O + 5-Hydroxyisourate -> CO2 + H+ + Allantoin | cytosol_0 | - | unknown gene | -
rxn11937_c0: Nitrogen:(NAD) oxidoreductase (N2O-forming) | NADH + H+ + Nitrous oxide -> H2O + NAD + N2 | cytosol_0 | 1.7.99.6 | fig|287.6634.peg.1711 | -
rxn00231_c0: Acetamide amidohydrolase | H2O + Acetamide -> NH3 + Acetate | cytosol_0 | 3.5.1.4 | fig|287.6634.peg.1516 or fig|287.6634.peg.1306 or fig|287.6634.peg.1737 | -
rxn09296_c0: hydrogen peroxide reductase (thioredoxin) | H2O2 + trdrd -> 2 H2O + trdox | cytosol_0 | 1.11.1.- | fig|287.6634.peg.3439 or fig|287.6634.peg.5203 or fig|287.6634.peg.6635 | -
rxn06526_c0: protein dithiol NADP oxidoreductase | NADP + Protein dithiol <-> NADPH + H+ + Protein disulfide | cytosol_0 | 1.8.1.8 | fig|287.6634.peg.6103 or fig|287.6634.peg.5204 | -
rxn05937_c0: Ferredoxin:NADP+ oxidoreductase | NADP + H+ + Reducedferredoxin <-> NADPH + Oxidizedferredoxin | cytosol_0 | 1.18.1.2 | fig|287.6634.peg.5858 or fig|287.6634.peg.1706 | -
rxn05464_c0: trans-Octodec-2-enoyl-ACP:NAD+ oxidoreductase (A-specific) | NADH + H+ + trans-Octodec-2-enoyl-ACP -> NAD + Octodecanoyl-ACP | cytosol_0 | 1.3.1.0 | fig|287.6634.peg.983 or fig|287.6634.peg.4427 | -
rxn02023_c0: 10 Hydroxystearate 10 hydro lyase | (R)-10-Hydroxystearate <-> H2O + Oleate | cytosol_0 | 4.2.1.53 | fig|287.6634.peg.2342 | -
rxn06759_c0: rxn06759 | CMP-N-acetylneuraminate + GM1 <-> CMP + H+ + GD1b | cytosol_0 | 2.4.99.8 | fig|287.6634.peg.962 | -
rxn02406_c0: 3-Hydroxy-2-methylpropanoyl-CoA hydrolase | H2O + 3-Hydroxyisobutyryl-CoA <-> CoA + 2 H+ + 3-Hydroxyisobutyrate | cytosol_0 | 3.1.2.4 | fig|287.6634.peg.3291 | -
rxn01480_c0: 3-Hydroxy-2-methylpropanoate:NAD+ oxidoreductase | NAD + 3-Hydroxyisobutyrate <-> NADH + H+ + 3-Oxo-2-methylpropanoate | cytosol_0 | 1.1.1.31 | (fig|287.6634.peg.3290 or fig|287.6634.peg.1548) or (fig|287.6634.peg.4349 or fig|287.6634.peg.4235 or fig|287.6634.peg.2165 or fig|287.6634.peg.6581 or fig|287.6634.peg.5287) or (fig|287.6634.peg.3290 or fig|287.6634.peg.1548) | -
rxn00671_c0: 2-Methyl-3-oxopropanoate:NAD+ oxidoreductase (CoA-propanoylating) | NAD + CoA + 3-Oxo-2-methylpropanoate <-> NADH + CO2 + Propionyl-CoA | cytosol_0 | 1.2.1.27 | fig|287.6634.peg.1547 or fig|287.6634.peg.3294 | -
rxn00905_c0: 2 dehydropantoate formaldehyde lyase 3 methyl 2 oxobutanoate forming | 2-Dehydropantoate <-> Formaldehyde + 3-Methyl-2-oxobutanoate | cytosol_0 | 2.1.2.11, 4.1.2.12 | fig|287.6634.peg.6112 | -
rxn03618_c0: formaldehyde:NAD+ oxidoreductase (mycothiol-formylating) | NAD + Formaldehyde + Mycothiol <-> NADH + H+ + S-Formylmycothiol | cytosol_0 | 1.2.1.-, 1.2.1.66 | fig|287.6634.peg.2058 | -
rxn08129_c0: Amylomaltase (maltohexaose) | Maltose + Maltohexaose <-> D-Glucose + Maltoheptaose | cytosol_0 | 2.4.1.25 | fig|287.6634.peg.4814 | -
rxn00223_c0: D glucose aldose ketose isomerase | D-Glucose <-> D-Fructose | cytosol_0 | 5.3.1.5 | fig|287.6634.peg.5986 | -
rxn11663_c0: 4-(phosphonooxy)threonine:NAD oxidoreductase | NAD + 4-(Phosphonooxy)-threonine <-> NADH + CO2 + 3-Amino-2-oxopropyl phosphate | cytosol_0 | 1.1.1.262 | fig|287.6634.peg.4869 or fig|287.6634.peg.640 | -
rxn11584_c0: rxn11584 | H2O + Aryl dialkyl phosphate <-> H+ + Phenol + Dialkyl phosphate | cytosol_0 | 3.1.8.1 | fig|287.6634.peg.4053 | -
rxn12225_c0: 2-octaprenylphenol hydroxylase | 2 2-Octaprenylphenol + O2 -> 2 2-Octaprenyl-6-hydroxyphenol | cytosol_0 | - | unknown gene | -
rxn12224_c0: 2-octaprenyl-6-methoxyphenol hydroxylase | O2 + 2-Octaprenyl-6-methoxyphenol -> 2-Octaprenyl-6-methoxy-1,4-benzoquinone + H2O | cytosol_0 | - | unknown gene | -
rxn00125_c0: S-Adenosyl-L-methionine hydrolase | H+ + 5-Methylthioadenosine + L-Homoserine -> S-Adenosyl-L-methionine + H2O | cytosol_0 | 3.3.1.2 | unknown gene | -
rxn08180_c0: Biotin synthase | S-Adenosyl-L-methionine + S + Dethiobiotin -> L-Methionine + H+ + BIOT + 5'-Deoxyadenosine | cytosol_0 | 2.8.1.6 | fig|287.6634.peg.541 | -
rxn06734_c0: Biotin:apo-[propionyl-CoA:carbon-dioxide ligase (ADP-forming)] | ATP + BIOT + Apo-[propionyl-CoA-carboxylase (ATP-hydrolysing)] <-> PPi + AMP + H+ + Holo-[propionyl-CoA-carboxylase (ATP-hydrolysing)] | cytosol_0 | 6.3.4.10 | fig|287.6634.peg.534 or fig|287.6634.peg.4820 | -
rxn11944_c0: Methyltransferase | S-Adenosyl-L-methionine + Tetrahydropteroyltri-L-glutamate -> S-Adenosyl-homocysteine + H+ + 5-Methyltetrahydropteroyltri-L-glutamate | cytosol_0 | 2.1.1.- | fig|287.6634.peg.4561 | -
rxn09997_c0: 4-amino-5-hydroxymethyl-2-methylpyrimidine synthetase | AIR + H2O -> Phosphate + Toxopyrimidine + H+ + Glycolaldehyde + 0.5 O2 | cytosol_0 | - | unknown gene | -
rxn04675_c0: menaquinone biosynthesis protein related | Isochorismate + 2-Oxoglutarate + H+ -> CO2 + Pyruvate + SHCHC | cytosol_0 | 2.5.1.64, 4.1.1.71, 4.1.3.- | unknown gene | -
rxn08708_c0: LPS heptose kinase I (LPS core synthesis) | heptosyl-heptosyl-kdo2-lipidA + ATP -> 4 H+ + ADP + phospho-heptosyl-heptosyl-kdo2-lipidA | cytosol_0 | - | unknown gene | -
rxn08712_c0: heptosyltransferase III (LPS core synthesis) | ADP-L-glycero-D-manno-heptose + phospho-heptosyl-heptosyl-kdo2-lipidA -> ADP + heptosyl-phospho-heptosyl-heptosyl-kdo2-lipidA | cytosol_0 | - | unknown gene | -
rxn08709_c0: LPS heptose kinase II (LPS core synthesis) | heptosyl-phospho-heptosyl-heptosyl-kdo2-lipidA + ATP -> phospho-heptosyl-phospho-heptosyl-heptosyl-kdo2-lipidA + ADP + H+ | cytosol_0 | - | unknown gene | -
rxn08954_c0: 3-deoxy-D-manno-octulosonic acid transferase III (LPS core biosynthesis) | phospho-heptosyl-phospho-heptosyl-heptosyl-kdo2-lipidA + CMP-KDO -> kdo-phospho-heptosyl-phospho-heptosyl-heptosyl-kdo2-lipidA + CMP + H+ | cytosol_0 | - | unknown gene | -
rxn09225_c0: rhamnosyltransferase I (LPS core biosynthesis) | 4 H+ + dTDP-rhamnose + kdo-phospho-heptosyl-phospho-heptosyl-heptosyl-kdo2-lipidA -> dTDP + inner core oligosaccharide lipid A | cytosol_0 | - | unknown gene | -
rxn08618_c0: glucosyltransferase I (LPS core synthesis) | UDP-glucose + inner core oligosaccharide lipid A <-> UDP + 4 H+ + glucosyl-inner core oligosaccharide lipid A | cytosol_0 | - | fig|287.6634.peg.6275 | -
rxn08583_c0: galactosyltransferase I (LPS core synthesis) | UDP-glucose + glucosyl-inner core oligosaccharide lipid A -> UDP + galactosyl-glucosyl-inner core oligosaccharide lipid A | cytosol_0 | - | unknown gene | -
rxn08619_c0: glucosyltransferase II (LPS core synthesis) | galactosyl-glucosyl-inner core oligosaccharide lipid A + UDP-glucose -> glucosyl-galactosyl-glucosyl-inner core oligosaccharide lipid A + UDP | cytosol_0 | - | unknown gene | -
rxn08620_c0: glucosyltransferase III (LPS core synthesis) | glucosyl-galactosyl-glucosyl-inner core oligosaccharide lipid A + UDP-glucose -> glucosyl-glucosyl-galactosyl-glucosyl-inner core oligosaccharide lipid A + UDP | cytosol_0 | - | unknown gene | -
rxn08713_c0: heptosyltransferase IV (LPS core synthesis) | glucosyl-glucosyl-galactosyl-glucosyl-inner core oligosaccharide lipid A + ADP-L-glycero-D-manno-heptose -> ADP + core oligosaccharide lipid A | cytosol_0 | - | unknown gene | -
rxn05293_c0: 2C methyl D erythritol 2 4 cyclodiphosphate dehydratase | 2-C-methyl-D-erythritol2-4-cyclodiphosphate + NADH + H+ -> NAD + 1-Hydroxy-2-methyl-2-butenyl 4-diphosphate + H2O | cytosol_0 | - | unknown gene | -
rxn09638_c0: L-aminoadipate-semialdehyde dehydrogenase (NADPH) | L-2-Aminoadipate + NADPH + ATP -> AMP + NADP + PPi + 2-Aminoadipate 6-semialdehyde | cytosol_0 | 1.2.1.95 | unknown gene | -
rxn03891_c0: trans-hexaprenyltranstransferase | all-trans-Hexaprenyl diphosphate + Isopentenyldiphosphate -> H+ + all-trans-Heptaprenyl diphosphate + PPi | cytosol_0 | 2.5.1.-, 2.5.1.30 | unknown gene | -
rxn12008_c0: rxn12008 | Isopentenyldiphosphate + all-trans-Heptaprenyl diphosphate -> Farnesylfarnesylgeraniol + PPi + H+ | cytosol_0 | 2.5.1.- | unknown gene | -
rxn05229_c0: NCAIR synthetase and NCAIR mutase | AIR + H2CO3 + ATP -> H+ + ADP + 5'-Phosphoribosyl-4-carboxy-5-aminoimidazole + Phosphate | cytosol_0 | - | unknown gene | -
rxn00730_c0: Malonyl-CoA:anthranilate N-malonyltransferase | Malonyl-CoA + Anthranilate <-> CoA + N-Malonylanthranilate | cytosol_0 | 2.3.1.113 | fig|287.6634.peg.1446 | -
rxn02270_c0: Branched chain acyl CoA dehydrogenase | FADH2 + Tiglyl-CoA -> FAD + H+ + 2-Methylbutyryl-CoA | cytosol_0 | 1.3.99.12 | fig|287.6634.peg.3293 | -
rxn02268_c0: (S)-2-methylbutanoyl-CoA:oxygen 2,3-oxidoreductase | O2 + 2 2-Methylbutyryl-CoA -> 2 H2O + 2 Tiglyl-CoA | cytosol_0 | 1.3.99.2 | fig|287.6634.peg.5042 or fig|287.6634.peg.5285 | -
rxn06672_c0: biotin-carboxyl-carrier-protein:carbon-dioxide ligase (ADP-forming) | ATP + H2CO3 + Holo-[carboxylase] <-> ADP + Phosphate + H+ + Carboxybiotin-carboxyl-carrier protein | cytosol_0 | 6.3.4.14 | fig|287.6634.peg.6106 and fig|287.6634.peg.701 and unknown gene and fig|287.6634.peg.6105 | -
rxn06673_c0: Acetyl-CoA:carbon-dioxide ligase (ADP-forming) | Acetyl-CoA + Carboxybiotin-carboxyl-carrier protein -> Malonyl-CoA + Holo-[carboxylase] | cytosol_0 | 6.4.1.2 | fig|287.6634.peg.2063 and fig|287.6634.peg.1473 | -
rxn02843_c0: Malonyl-CoA:3,4-dichloroaniline N-malonyltransferase | Malonyl-CoA + 3,4-Dichloroaniline <-> CoA + N-(3,4-Dichlorophenyl)-malonamate | cytosol_0 | 2.3.1.114 | fig|287.6634.peg.6084 | -
rxn10030_c0: b-ketoacyl synthetase (n-C18:1) | 22 H+ + Acetyl-CoA + 8 Malonyl-CoA + 15 NADPH -> 15 NADP + octadecenoate + 8 CO2 + 7 H2O + 9 CoA | cytosol_0 | - | unknown gene | -
rxn08615_c0: glycogen synthase (ADPGlc) | ADPglucose + glycogen(n-1) <-> ADP + Glycogen | cytosol_0 | 2.4.1.21 | fig|287.6634.peg.4816 | -
rxn05740_c0: 1 4 alpha glucan branching enzyme | Phosphate + Glycogen <-> Glucose-1-phosphate + glycogen(n-1) | cytosol_0 | - | fig|287.6634.peg.4792 | -